Thiamine metabolism in Gluconacetobacter diazotrophicus (strain ATCC 49037 / DSM 5601 / PAl5)
Subsystem of Path2Models BMID000000141568, a genome-scale metabolic model of Gluconacetobacter diazotrophicus (strain ATCC 49037 / DSM 5601 / PAl5). It holds 12 reactions and 16 genes.
The model assigns no subsystems; reactions are grouped by the KEGG pathway of their KEGG reaction, so a group may be only a fragment of its pathway. Arrows are two-way because the pipeline did not curate directions.

- H2O + Thiamine <-> H(+) + 4-amino-5-hydroxymethyl-2-methylpyrimidine + 5-(2-hydroxyethyl)-4-methylthiazole in the intracellular. Thiamin hydrolase (EC 3.5.99.2), encoded by GDI_2186.
- 4-amino-5-hydroxymethyl-2-methylpyrimidine <-> 5-amino-1-(5-phosphonato-D-ribosyl)imidazol-3-ium in the intracellular. R03472, encoded by GDI_0613.
- H(+) + ADP + 4-amino-2-methyl-5-phosphonatomethylpyrimidine(2-) <-> ATP + 4-amino-5-hydroxymethyl-2-methylpyrimidine in the intracellular. ATP:4-amino-5-hydroxymethyl-2-methylpyrimidine 5-phosphotransferase (EC 2.7.1.49), encoded by GDI_0813.
- H(+) + ADP + 4-methyl-5-(2-phosphonatooxyethyl)thiazole(2-) <-> ATP + 5-(2-hydroxyethyl)-4-methylthiazole in the intracellular. ATP:4-methyl-5-(2-hydroxyethyl)-thiazole 2-phosphotransferase (EC 2.7.1.50), no gene assigned.
- 2-iminoacetate <-> glycine in the intracellular. glycine oxidase (EC 1.4.3.19), encoded by GDI_1779.
- L-cysteine zwitterion + [Enzyme]-cysteine <-> L-alanine zwitterion + [Enzyme]-S-sulfanylcysteine in the intracellular. L-cysteine:[ThiI] sulfurtransferase (EC 2.8.1.7), encoded by GDI_0448 or GDI_2371 or GDI_2372 or GDI_3056.
- 2-Methyl-4-amino-5-hydroxymethylpyrimidine diphosphate + ADP <-> ATP + 4-amino-2-methyl-5-phosphonatomethylpyrimidine(2-) in the intracellular. ATP:4-amino-2-methyl-5-phosphomethylpyrimidine phosphotransferase (EC 2.7.4.7), encoded by GDI_0813.
- H(+) + 2-Methyl-4-amino-5-hydroxymethylpyrimidine diphosphate + 4-methyl-5-(2-phosphonatooxyethyl)thiazole(2-) <-> diphosphate(3-) + thiamine(1+) monophosphate(2-) in the intracellular. 2-methyl-4-amino-5-hydroxymethylpyrimidine-diphosphate:4-methyl-5-(2-phosphoethyl)-thiazole 2-methyl-4-aminopyridine-5-methenyltransferase (EC 2.5.1.3), encoded by GDI_0512 or GDI_1782 or MetaCyc_GJPS_518_MONOMER or MetaCyc_GJPS_1815_MONOMER.
- ATP + thiamine(1+) monophosphate(2-) <-> ADP + Thiamine diphosphate in the intracellular. ATP:thiamin-phosphate phosphotransferase (EC 2.7.4.16), encoded by GDI_1757 or MetaCyc_GJPS_1789_MONOMER.
- H2O + Thiamine diphosphate <-> H(+) + thiamine(1+) monophosphate(2-) + phosphate in the intracellular. Thiamin diphosphate phosphohydrolase (EC 3.6.1.15), encoded by GDI_1757.
- H(+) + pyruvate + D-glyceraldehyde 3-phosphate <-> CO(2) + 1-deoxy-D-xylulose 5-phosphate(2-) in the intracellular. 1-Deoxy-D-xylulose-5-phosphate pyruvate-lyase (carboxylating) (EC 2.2.1.7), encoded by GDI_1860 or MetaCyc_GJPS_1894_MONOMER.
- 2-(2-carboxy-4-methylthiazol-5-yl)ethyl phosphate <-> (R,Z)- 2-(2-carboxy-4-methylthiazol-5(2H)-ylidene)ethyl phosphate in the intracellular. 2-(2-carboxy-4-methylthiazol-5-yl)ethyl phosphate isomerase (EC 5.3.99.10), no gene assigned.

Genes: GDI_1757, MetaCyc_GJPS_1789_MONOMER, GDI_2186, GDI_1779, GDI_0448, GDI_2371, GDI_2372, GDI_3056, GDI_0613, GDI_0813, GDI_0512, GDI_1782, MetaCyc_GJPS_518_MONOMER, MetaCyc_GJPS_1815_MONOMER, GDI_1860, MetaCyc_GJPS_1894_MONOMER